Inositol phosphate metabolism in Pseudomonas monteilii NBRC 103158
Subsystem of AGORA2 Pseudomonas monteilii NBRC 103158, a genome-scale metabolic model of Pseudomonas monteilii NBRC 103158, version 2.01. It holds 3 reactions and 2 genes.
Reactions are grouped by the subsystem they have in other AGORA2 strains.

1. Myo-Inositol 1-Phosphatase, EC 3.1.3.25
   H2O + 1D-myo-inositol 1-phosphate(2-) => myo-inositol + phosphate  (cytoplasm)
   Genes: g.242449.CDS.3490 or g.242449.CDS.2464

2. Myo-Inositol 3-Phosphatase, EC 3.1.3.25
   H2O + 1D-myo-inositol 3-phosphate(2-) => myo-inositol + phosphate  (cytoplasm)
   Genes: g.242449.CDS.3490 or g.242449.CDS.2464

3. Myo-Inositol 4-Phosphatase, EC 3.1.3.25
   H2O + 1D-myo-inositol 4-phosphate(2-) => myo-inositol + phosphate  (cytoplasm)
   Genes: g.242449.CDS.2464 or g.242449.CDS.3490